One subsystem of KBase model GCF_001865855.1, a genome-scale metabolic model of Nocardia seriolae: 10 reactions and 11 genes.
The model file names no subsystems; reactions are grouped by the subsystem or pathway that their identifiers have in BiGG, VMH, KEGG or MetaCyc, so a group may be only a fragment of its pathway.

1. 2-Methyl-3-oxopropanoate:NAD+ oxidoreductase (CoA-propanoylating), EC 1.2.1.27
   NAD + CoA + 3-Oxo-2-methylpropanoate <-> NADH + CO2 + Propionyl-CoA  (cytosol)
   Genes: NS506_RS30820 or NS506_RS35180

2. propanoyl-CoA:oxaloacetate C-propanoyltransferase (thioester-hydrolysing, 1-carboxyethyl-forming), EC 2.3.3.5, 4.1.3.31
   H2O + Oxaloacetate + Propionyl-CoA -> CoA + H+ + 2-Methylcitrate  (cytosol)
   Genes: NS506_RS31695

3. 2-Hydroxybutane-1,2,3-tricarboxylate hydro-lyase, EC 4.2.1.79
   2-Methylcitrate <-> H2O + cis-2-Methylaconitate  (cytosol)
   Genes: NS506_RS31710

4. propanoyl-CoA:formate C-propanoyltransferase, EC 2.3.1.-, 2.3.1.54
   CoA + 2-Oxobutyrate <-> Formate + Propionyl-CoA  (cytosol)
   Genes: NS506_RS33525

5. propanoyl-CoA:phosphate propanoyltransferase, EC 2.3.1.-, 2.3.1.222, 2.3.1.8
   Phosphate + Propionyl-CoA <-> CoA + Propionyl phosphate  (cytosol)
   Genes: NS506_RS05700

6. ATP:propanoate phosphotransferase, EC 2.7.2.1, 2.7.2.15
   ATP + Propionate <-> ADP + Propionyl phosphate  (cytosol)
   Genes: NS506_RS05705

7. Propanoate:CoA ligase (ADP-forming), EC 6.2.1.13
   ATP + CoA + Propionate <-> ADP + Phosphate + Propionyl-CoA  (cytosol)
   Genes: NS506_RS01890 and NS506_RS27985 and NS506_RS13145

8. (2S,3R)-3-hydroxybutane-1,2,3-tricarboxylate pyruvate-lyase (succinate-forming), EC 4.1.3.30
   Methylisocitrate <-> Pyruvate + Succinate  (cytosol)
   Genes: NS506_RS31700

9. ATP:propanoate adenylyltransferase, EC 6.2.1.1, 6.2.1.17
   PPi + Propionyladenylate -> ATP + Propionate  (cytosol)
   Genes: NS506_RS01890 and NS506_RS27985 and NS506_RS13145

10. Propionyladenylate:CoA propionyltransferase, EC 6.2.1.1, 6.2.1.17
   CoA + Propionyladenylate -> AMP + H+ + Propionyl-CoA  (cytosol)
   Genes: NS506_RS01890 and NS506_RS27985 and NS506_RS13145

Subsystem: Propanoate metabolism